53436.3 (emmamglass/PATHGENN): One carbon pool by folate
Organism: Treponema pallidum subsp. endemicum
5 reactions and 4 genes.
The model file names no subsystems; reactions are grouped by the subsystem or pathway that their identifiers have in BiGG, VMH, KEGG or MetaCyc, so a group may be only a fragment of its pathway.
Gene identifiers with a prefix, such as tpa:TP_0732, appear to be sequence matches in KEGG and can belong to other species.

reaction | equation | compartment | EC | gene rule | PMID
Methenyltetrahydrofolate Cyclohydrolase | 10-Formyltetrahydrofolate + H+ <=> 5-10-Methenyltetrahydrofolate + H2O | cytosol | 3.5.4.9 | tpa:TP_0732 | -
Methylenetetrahydrofolate Dehydrogenase (Nadp+) | NADPH + 5-10-Methenyltetrahydrofolate <=> NADP + 5-10-Methylenetetrahydrofolate | cytosol | 1.5.1.5 | tpa:TP_0732 | -
N2-Formyl-N1-(5-phospho-D-ribosyl)glycinamide formyltransferase | H2O + 5-10-Methenyltetrahydrofolate + GAR => 2 H+ + Tetrahydrofolate + N-Formyl-GAR | cytosol | 2.1.2.2 | - | -
10-Formyltetrahydrofolate:L-methionyl-tRNA N-formyltransferase | L-Methionyl-tRNA + 10-Formyltetrahydrofolate <=> N-Formylmethionyl-tRNA + H+ + Tetrahydrofolate | cytosol | 2.1.2.9 | tpa:TP_0756 or tmr:Tmar_0918 | -
5-Formyltetrahydrofolate Cyclo-Ligase | 5-Formyltetrahydrofolate + ATP => ADP + Phosphate + 5-10-Methenyltetrahydrofolate | cytosol | 6.3.3.2 | tpa:TP_0694 | -

Genes: tpa:TP_0732, tpa:TP_0756, tmr:Tmar_0918, tpa:TP_0694